A KEGG organism pathway
Organism: Listeria monocytogenes 08-5923 (serotype 1/2a) (Prokaryotes > Bacteria > Bacilli > Listeria)
Projected from a reference pathway through KEGG orthologs, so not all of it need apply to this organism.

Reactions:
  L-Leucine <=> 4-Methyl-2-oxopentanoate. L-Leucine + 2-Oxoglutarate <=> 4-Methyl-2-oxopentanoate + L-Glutamate (R01090, EC 2.6.1.42). Catalysed by branched-chain amino acid aminotransferase: LM5923_1014.
  4-Methyl-2-oxopentanoate + Thiamin diphosphate => 3-Methyl-1-hydroxybutyl-ThPP. 4-Methyl-2-oxopentanoate + Thiamin diphosphate <=> 3-Methyl-1-hydroxybutyl-ThPP + CO2 (R07601, EC 1.2.4.4). Catalysed by 2-oxoisovalerate dehydrogenase E1 component subunit alpha: LM5923_1464; 2-oxoisovalerate dehydrogenase E1 component subunit beta: LM5923_1465.
  3-Methyl-1-hydroxybutyl-ThPP + Enzyme N6-(lipoyl)lysine <=> [Dihydrolipoyllysine-residue (2-methylpropanoyl)transferase] S-(3-methylbutanoyl)dihydrolipoyllysine + Thiamin diphosphate (R07602, EC 1.2.4.4). Catalysed by 2-oxoisovalerate dehydrogenase E1 component subunit alpha: LM5923_1464; 2-oxoisovalerate dehydrogenase E1 component subunit beta: LM5923_1465.
  [Dihydrolipoyllysine-residue (2-methylpropanoyl)transferase] S-(3-methylbutanoyl)dihydrolipoyllysine => 3-Methylbutanoyl-CoA + Enzyme N6-(dihydrolipoyl)lysine. 3-Methylbutanoyl-CoA + Enzyme N6-(dihydrolipoyl)lysine <=> CoA + [Dihydrolipoyllysine-residue (2-methylpropanoyl)transferase] S-(3-methylbutanoyl)dihydrolipoyllysine (R04097, EC 2.3.1.168). Catalysed by 2-oxoisovalerate dehydrogenase E2 component (dihydrolipoyl transacylase): LM5923_1466.
  Enzyme N6-(dihydrolipoyl)lysine => Enzyme N6-(lipoyl)lysine. Enzyme N6-(dihydrolipoyl)lysine + NAD+ <=> Enzyme N6-(lipoyl)lysine + NADH + H+ (R07618, EC 1.8.1.4). Catalysed by dihydrolipoyl dehydrogenase: pdhD (LM5923_1092), LM5923_1463.
  3-Methyl-2-oxobutanoic acid + Thiamin diphosphate => 2-Methyl-1-hydroxypropyl-ThPP. 3-Methyl-2-oxobutanoic acid + Thiamin diphosphate <=> 2-Methyl-1-hydroxypropyl-ThPP + CO2 (R07599, EC 1.2.4.4). Catalysed by 2-oxoisovalerate dehydrogenase E1 component subunit alpha: LM5923_1464; 2-oxoisovalerate dehydrogenase E1 component subunit beta: LM5923_1465.
  2-Methyl-1-hydroxypropyl-ThPP + Enzyme N6-(lipoyl)lysine <=> [Dihydrolipoyllysine-residue (2-methylpropanoyl)transferase] S-(2-methylpropanoyl)dihydrolipoyllysine + Thiamin diphosphate (R07600, EC 1.2.4.4). Catalysed by 2-oxoisovalerate dehydrogenase E1 component subunit alpha: LM5923_1464; 2-oxoisovalerate dehydrogenase E1 component subunit beta: LM5923_1465.
  (S)-3-Methyl-2-oxopentanoic acid + Thiamin diphosphate => 2-Methyl-1-hydroxybutyl-ThPP. (S)-3-Methyl-2-oxopentanoic acid + Thiamin diphosphate <=> 2-Methyl-1-hydroxybutyl-ThPP + CO2 (R07603, EC 1.2.4.4). Catalysed by 2-oxoisovalerate dehydrogenase E1 component subunit alpha: LM5923_1464; 2-oxoisovalerate dehydrogenase E1 component subunit beta: LM5923_1465.
  Enzyme N6-(lipoyl)lysine + 2-Methyl-1-hydroxybutyl-ThPP => [Dihydrolipoyllysine-residue (2-methylpropanoyl)transferase] S-(2-methylbutanoyl)dihydrolipoyllysine + Thiamin diphosphate. 2-Methyl-1-hydroxybutyl-ThPP + Enzyme N6-(lipoyl)lysine <=> [Dihydrolipoyllysine-residue (2-methylpropanoyl)transferase] S-(2-methylbutanoyl)dihydrolipoyllysine + Thiamin diphosphate (R07604, EC 1.2.4.4). Catalysed by 2-oxoisovalerate dehydrogenase E1 component subunit alpha: LM5923_1464; 2-oxoisovalerate dehydrogenase E1 component subunit beta: LM5923_1465.
  [Dihydrolipoyllysine-residue (2-methylpropanoyl)transferase] S-(2-methylbutanoyl)dihydrolipoyllysine => (S)-2-Methylbutanoyl-CoA + Enzyme N6-(dihydrolipoyl)lysine. (S)-2-Methylbutanoyl-CoA + Enzyme N6-(dihydrolipoyl)lysine <=> CoA + [Dihydrolipoyllysine-residue (2-methylpropanoyl)transferase] S-(2-methylbutanoyl)dihydrolipoyllysine (R03174, EC 2.3.1.168). Catalysed by 2-oxoisovalerate dehydrogenase E2 component (dihydrolipoyl transacylase): LM5923_1466.
  Acetyl-CoA <=> Acetoacetyl-CoA. 2 Acetyl-CoA <=> CoA + Acetoacetyl-CoA (R00238, EC 2.3.1.9). Catalysed by acetyl-CoA C-acetyltransferase: LM5923_1507.
  Acetyl-CoA + Acetoacetyl-CoA => (S)-3-Hydroxy-3-methylglutaryl-CoA. (S)-3-Hydroxy-3-methylglutaryl-CoA + CoA <=> Acetyl-CoA + H2O + Acetoacetyl-CoA (R01978, EC 2.3.3.10). Catalysed by hydroxymethylglutaryl-CoA synthase: LM5923_1508.
  [Dihydrolipoyllysine-residue (2-methylpropanoyl)transferase] S-(2-methylpropanoyl)dihydrolipoyllysine => 2-Methylpropanoyl-CoA + Enzyme N6-(dihydrolipoyl)lysine. 2-Methylpropanoyl-CoA + Enzyme N6-(dihydrolipoyl)lysine <=> CoA + [Dihydrolipoyllysine-residue (2-methylpropanoyl)transferase] S-(2-methylpropanoyl)dihydrolipoyllysine (R02662, EC 2.3.1.168). Catalysed by 2-oxoisovalerate dehydrogenase E2 component (dihydrolipoyl transacylase): LM5923_1466.
  (S)-3-Hydroxyisobutyrate <=> (S)-Methylmalonate semialdehyde. (S)-3-Hydroxyisobutyrate + NAD+ <=> (S)-Methylmalonate semialdehyde + NADH + H+ (R05066, EC 1.1.1.31). Catalysed by 3-hydroxyisobutyrate dehydrogenase: LM5923_1041.
  L-Valine <=> 3-Methyl-2-oxobutanoic acid. L-Valine + 2-Oxoglutarate <=> 3-Methyl-2-oxobutanoic acid + L-Glutamate (R01214, EC 2.6.1.42). Catalysed by branched-chain amino acid aminotransferase: LM5923_1014.
  2-Methyl-3-oxopropanoate => Propanoyl-CoA. 2-Methyl-3-oxopropanoate + CoA + NAD+ <=> Propanoyl-CoA + CO2 + NADH + H+ (R00922, EC 1.2.1.27). Catalysed by malonate-semialdehyde dehydrogenase (acetylating) / methylmalonate-semialdehyde dehydrogenase: LM5923_0416.
  L-Isoleucine <=> (S)-3-Methyl-2-oxopentanoic acid. L-Isoleucine + 2-Oxoglutarate <=> (S)-3-Methyl-2-oxopentanoic acid + L-Glutamate (R02199, EC 2.6.1.42). Catalysed by branched-chain amino acid aminotransferase: LM5923_1014.

Compounds on the reference map, across all species:
Acetyl-CoA; Thiamin diphosphate; Succinyl-CoA; Propanoyl-CoA; L-Leucine; 3-Methyl-2-oxobutanoic acid; Acetoacetate; L-Valine; 4-Methyl-2-oxopentanoate; Acetoacetyl-CoA; 2-Methyl-3-oxopropanoate; (S)-3-Hydroxy-3-methylglutaryl-CoA; L-Isoleucine; 2-Methylpropanoyl-CoA; (S)-3-Methyl-2-oxopentanoic acid; (S)-Methylmalonyl-CoA; (R)-3-Amino-2-methylpropanoate; (R)-Methylmalonyl-CoA; Methylmalonate; 3-Methylbutanoyl-CoA; 3-Methylcrotonyl-CoA; 3-Methylglutaconyl-CoA; L-3-Aminoisobutanoate; 2-Methylacetoacetyl-CoA; 2-Methylbut-2-enoyl-CoA; 2-Methylprop-2-enoyl-CoA; (2S,3S)-3-Hydroxy-2-methylbutanoyl-CoA; Branched chain fatty acid; 3-Hydroxyisovaleryl-CoA; (S)-3-Hydroxyisobutyryl-CoA; (S)-3-Hydroxyisobutyrate; (S)-Methylmalonate semialdehyde; Enzyme N6-(lipoyl)lysine; Enzyme N6-(dihydrolipoyl)lysine; 3-Methyl-1-hydroxybutyl-ThPP; [Dihydrolipoyllysine-residue (2-methylpropanoyl)transferase] S-(3-methylbutanoyl)dihydrolipoyllysine; 2-Methyl-1-hydroxypropyl-ThPP; [Dihydrolipoyllysine-residue (2-methylpropanoyl)transferase] S-(2-methylpropanoyl)dihydrolipoyllysine; 2-Methyl-1-hydroxybutyl-ThPP; [Dihydrolipoyllysine-residue (2-methylpropanoyl)transferase] S-(2-methylbutanoyl)dihydrolipoyllysine; (S)-2-Methylbutanoyl-CoA; 3-Hydroxyisovalerate

The pathway described above: Valine, leucine and isoleucine degradation - Listeria monocytogenes 08-5923 (serotype 1/2a)
KEGG pathway lmy00280
Class: Metabolism > Amino acid metabolism

Related pathways:
  Citrate cycle (TCA cycle); Pyrimidine metabolism; Valine, leucine and isoleucine biosynthesis; Propanoate metabolism; Terpenoid backbone biosynthesis
